One subsystem of 1122984.13 (emmamglass/PATHGENN), a genome-scale metabolic model of Prevotella intermedia ATCC 25611 = DSM 20706: 6 reactions and 8 genes.
The model file names no subsystems; reactions are grouped by the subsystem or pathway that their identifiers have in BiGG, VMH, KEGG or MetaCyc, so a group may be only a fragment of its pathway.
The model names genes by KEGG entries, such as pit:PIN17_0280. These are probably homologs, not this organism's own genes.

- 6-O-phosphonato-alpha-D-glucopyranose -> Inositol 3-phosphate in the cytosol. 1D-myo-inositol-3-phosphate lyase (isomerizing) (EC 5.5.1.4), encoded by pit:PIN17_0280.
- TTP + Glucose-1-phosphate <-> dTDPglucose + PPi in the cytosol. Dttp:Alpha-D-Glucose-1-Phosphate Thymidylyltransferase (EC 2.7.7.24), encoded by xyl:ET495_09035 or pit:PIN17_A1835.
- dTDPglucose -> H2O + dTDP-4-oxo-6-deoxy-D-glucose in the cytosol. Dtdp-Glucose 4,6-Dehydratase (EC 4.2.1.46), encoded by pit:PIN17_A1761.
- dTDP-4-oxo-6-deoxy-D-glucose <-> dTDP-4-oxo-L-rhamnose in the cytosol. dTDP-4-dehydro-6-deoxy-D-glucose 3,5-epimerase (EC 5.1.3.13), encoded by pit:PIN17_A1769.
- NADPH + dTDP-4-oxo-L-rhamnose + H+ <-> NADP + dTDP-rhamnose in the cytosol. Dtdp-4-Dehydrorhamnose Reductase (EC 1.1.1.133), encoded by pit:PIN17_A1691.
- ATP + D-Glucose <-> ADP + H+ + D-glucose-6-phosphate in the cytosol. Hexokinase (EC 2.7.1.1, 2.7.1.2), encoded by myl:C3E77_01360 or pit:PIN17_A1688.

Subsystem: Streptomycin biosynthesis